Organism: Escherichia coli K-12 MG1655
Source: ECMDB

Proteins
1-acyl-sn-glycerol-3-phosphate acyltransferase (plsC, b3018, P26647); Acyl carrier protein (acpP, b1094, P0A6A8); CDP-diacylglycerol--glycerol-3-phosphate 3-phosphatidyltransferase (pgsA, b1912, P0ABF8); CDP-diacylglycerol--serine O-phosphatidyltransferase (pssA, b2585, P23830); Cardiolipin synthase (cls, b1249, P0A6H8); Cardiolipin synthase C (clsC, b1046, P75919); Glycerol-3-phosphate acyltransferase (plsB, b4041, P0A7A7); Glycerol-3-phosphate dehydrogenase [NAD(P)+] (gpsA, b3608, P0A6S7); Phosphatidate cytidylyltransferase (cdsA, b0175, P0ABG1); Phosphatidylglycerophosphatase A (pgpA, b0418, P18200); Phosphatidylglycerophosphatase B (pgpB, b1278, P0A924); Phosphatidylserine decarboxylase proenzyme (psd, b4160, P0A8K1); Putative cardiolipin synthase ybhO (ybhO, b0789, P0AA84)

Metabolites
CDP-DG(19:1(9Z)/18:1(9Z)); CL(15:0cyclo/18:1(9Z)/16:1(9Z)/16:1(9Z)); Carbon dioxide; Coenzyme A; Cytidine monophosphate; Cytidine triphosphate; DG(19:1(9Z)/18:1(9Z)/0:0); Dihydroxyacetone phosphate; Ethanolamine; Glycerol; Glycerol 3-phosphate; Hydrogen ion; L-Serine; LPA(18:1(9Z)/0:0); NADP; NADPH; Octadecenoyl-CoA (N-C18:1CoA); PE(15:0/18:1(9Z)); PG(16:1(9Z)/16:1(9Z)); PGP(16:1(9Z)/16:1(9Z)); PGP(18:1(9Z)/18:1(9Z)); PS(15:0/19:iso); PS(19:iso/18:1(9Z)); Phosphate; Pyrophosphate; Stearoyl-CoA; Water

Reactions of these enzymes among the pathway's metabolites
1. Dihydroxyacetone phosphate + Hydrogen Ion + NADPH => NADP + Glycerol 3-phosphate; enzyme: Glycerol-3-phosphate dehydrogenase [NAD(P)+] (gpsA)
2. DG(19:1(9Z)/18:1(9Z)/0:0) + Hydrogen Ion + Cytidine triphosphate => Pyrophosphate + CDP-DG(19:1(9Z)/18:1(9Z)); enzyme: Phosphatidate cytidylyltransferase (cdsA)
3. CDP-DG(19:1(9Z)/18:1(9Z)) + Glycerol 3-phosphate => Hydrogen Ion + Cytidine monophosphate + PGP(18:1(9Z)/18:1(9Z)); enzyme: CDP-diacylglycerol--glycerol-3-phosphate 3-phosphatidyltransferase (pgsA)
4. Water + PGP(16:1(9Z)/16:1(9Z)) => Phosphate + PG(16:1(9Z)/16:1(9Z)); enzyme: Phosphatidylglycerophosphatase A (pgpA), Phosphatidylglycerophosphatase B (pgpB)

Pathway: phospholipid biosynthesis CL(15:0cyclo/18:1(9Z)/16:1(9Z)/16:1(9Z)) (PW001167)